Pathway: Protein processing in endoplasmic reticulum - Methanothermobacter sp. KEPCO-1
KEGG pathway metk04141
Organism: Methanothermobacter sp. KEPCO-1 (Prokaryotes > Archaea > Methanobacteriota > Methanothermobacter)
Genes are placed on KEGG's reference pathway by orthology. The organism may not use every step.
Only part of this genome's gene assignments is listed here.
Class: Genetic Information Processing > Folding, sorting and degradation

The endoplasmic reticulum (ER) is a subcellular organelle where proteins are folded with the help of lumenal chaperones. Newly synthesized peptides enter the ER via the sec61 pore and are glycosylated. Correctly folded proteins are packaged into transport vesicles that shuttle them to the Golgi complex. Misfolded proteins are retained within the ER lumen in complex with molecular chaperones. Proteins that are terminally misfolded bind to BiP and are directed toward degradation through the proteasome in a process called ER-associated degradation (ERAD). Accumulation of misfolded proteins in the ER causes ER stress and activates a signaling pathway called the unfolded protein response (UPR). In certain severe situations, however, the protective mechanisms activated by the UPR are not sufficient to restore normal ER function and cells die by apoptosis.

## Genes
- FVF72_05035: translation initiation factor IF-2 subunit alpha [K03237]
- FVF72_03280: protein translocase SEC61 complex subunit gamma [K07342]
- FVF72_03440: CDC48 family AAA ATPase [K13525]
